blankName (JBiaggi/GECKO): Glycosylphosphatidylinositol (GPI)-anchor biosynthesis
Organism: Yarrowia lipolytica CLIB122
16 reactions and 9 genes.

1. acylation of GPI inositol at 2 position, GPI-anchor assembly, step 3 (137)
   6-(alpha-D-glucosaminyl)-1-phosphatidyl-1D-myo-inositol [endoplasmic reticulum] + palmitoyl-CoA [endoplasmic reticulum] + 6.98454 prot_Q6CAW6 [cytoplasm] → 6-(alpha-D-glucosaminyl)-O-acyl-1-phosphatidyl-1D-myo-inositol [endoplasmic reticulum] + CoA [endoplasmic reticulum]
   Genes: YALI0C23793g

2. acylation of GPI inositol at 2 position, GPI-anchor assembly, step 3 (reversible) (137_REV)
   6-(alpha-D-glucosaminyl)-O-acyl-1-phosphatidyl-1D-myo-inositol [endoplasmic reticulum] + CoA [endoplasmic reticulum] + 13.0472 prot_Q6CAW6 [cytoplasm] → 6-(alpha-D-glucosaminyl)-1-phosphatidyl-1D-myo-inositol [endoplasmic reticulum] + palmitoyl-CoA [endoplasmic reticulum]
   Genes: YALI0C23793g

3. GPI-anchor assembly, step 2 (reversible) (518_REV)
   H+_p+1 [endoplasmic reticulum] + 6-(alpha-D-glucosaminyl)-1-phosphatidyl-1D-myo-inositol [endoplasmic reticulum] + acetate [endoplasmic reticulum] + 0.256757 prot_Q6C513 [cytoplasm] → H2O [endoplasmic reticulum] + 6-(N-acetyl-alpha-D-glucosaminyl)-1-phosphatidyl-1D-myo-inositol [endoplasmic reticulum]
   Genes: YALI0E21934g

4. GPI-anchor assembly, step 2 (518)
   H2O [endoplasmic reticulum] + 6-(N-acetyl-alpha-D-glucosaminyl)-1-phosphatidyl-1D-myo-inositol [endoplasmic reticulum] + 0.342098 prot_Q6C513 [cytoplasm] → H+_p+1 [endoplasmic reticulum] + 6-(alpha-D-glucosaminyl)-1-phosphatidyl-1D-myo-inositol [endoplasmic reticulum] + acetate [endoplasmic reticulum]
   Genes: YALI0E21934g

5. GPI-anchor assembly, step 5 (519)
   6-(alpha-D-glucosaminyl)-O-acyl-1-phosphatidyl-1D-myo-inositol [endoplasmic reticulum] + dolichyl D-mannosyl phosphate_C26H47O9P(C5H8)n [endoplasmic reticulum] + 0.0251947 prot_Q6C5K1 [cytoplasm] + 0.0196434 prot_Q6CGA3 [cytoplasm] → dolichyl phosphate_C20H37O4P(C5H8)n [endoplasmic reticulum] + 6-O-[alpha-D-mannosyl-(1-4)-alpha-D-glucosaminyl]-O-acyl-1-phosphatidyl-1D-myo-inositol [endoplasmic reticulum]
   Genes: YALI0A20922g and YALI0E17391g

6. GPI-anchor assembly, step 5 (reversible) (519_REV)
   dolichyl phosphate_C20H37O4P(C5H8)n [endoplasmic reticulum] + 6-O-[alpha-D-mannosyl-(1-4)-alpha-D-glucosaminyl]-O-acyl-1-phosphatidyl-1D-myo-inositol [endoplasmic reticulum] + 0.0251947 prot_Q6C5K1 [cytoplasm] + 0.0196434 prot_Q6CGA3 [cytoplasm] → 6-(alpha-D-glucosaminyl)-O-acyl-1-phosphatidyl-1D-myo-inositol [endoplasmic reticulum] + dolichyl D-mannosyl phosphate_C26H47O9P(C5H8)n [endoplasmic reticulum]
   Genes: YALI0A20922g and YALI0E17391g

7. GPI-anchor assembly, step 7 (521)
   dolichyl D-mannosyl phosphate_C26H47O9P(C5H8)n [endoplasmic reticulum] + 6-O-{2-O-[(2-aminoethyl)phosphoryl]-alpha-D-mannosyl-(1-4)-alpha-D-glucosaminyl}-O-acyl-1-phosphatidyl-1D-myo-inositol [endoplasmic reticulum] + 0.0173869 prot_Q6C216 [cytoplasm] → dolichyl phosphate_C20H37O4P(C5H8)n [endoplasmic reticulum] + 6-O-{alpha-D-mannosyl-(1-6)-2-O-[(2-aminoethyl)phosphoryl]-alpha-D-mannosyl-(1-4)-alpha-D-glucosaminyl}-O-acyl-1-phosphatidyl-1D-myo-inositol [endoplasmic reticulum]
   Genes: YALI0F11649g

8. GPI-anchor assembly, step 7 (reversible) (521_REV)
   dolichyl phosphate_C20H37O4P(C5H8)n [endoplasmic reticulum] + 6-O-{alpha-D-mannosyl-(1-6)-2-O-[(2-aminoethyl)phosphoryl]-alpha-D-mannosyl-(1-4)-alpha-D-glucosaminyl}-O-acyl-1-phosphatidyl-1D-myo-inositol [endoplasmic reticulum] + 0.0173869 prot_Q6C216 [cytoplasm] → dolichyl D-mannosyl phosphate_C26H47O9P(C5H8)n [endoplasmic reticulum] + 6-O-{2-O-[(2-aminoethyl)phosphoryl]-alpha-D-mannosyl-(1-4)-alpha-D-glucosaminyl}-O-acyl-1-phosphatidyl-1D-myo-inositol [endoplasmic reticulum]
   Genes: YALI0F11649g

9. GPI-anchor assembly, step 8 (522)
   dolichyl D-mannosyl phosphate_C26H47O9P(C5H8)n [endoplasmic reticulum] + 6-O-{alpha-D-mannosyl-(1-6)-2-O-[(2-aminoethyl)phosphoryl]-alpha-D-mannosyl-(1-4)-alpha-D-glucosaminyl}-O-acyl-1-phosphatidyl-1D-myo-inositol [endoplasmic reticulum] + 0.0249069 prot_Q6CAB8 [cytoplasm] → 6-O-{alpha-D-mannosyl-(1-2)-alpha-D-mannosyl-(1-6)-2-O-[(2-aminoethyl)phosphoryl]-alpha-D-mannosyl-(1-4)-alpha-D-glucosaminyl}-O-acyl-1-phosphatidyl-1D-myo-inositol [endoplasmic reticulum]
   Genes: YALI0D04202g

10. GPI-anchor assembly, step 8 (reversible) (522_REV)
   6-O-{alpha-D-mannosyl-(1-2)-alpha-D-mannosyl-(1-6)-2-O-[(2-aminoethyl)phosphoryl]-alpha-D-mannosyl-(1-4)-alpha-D-glucosaminyl}-O-acyl-1-phosphatidyl-1D-myo-inositol [endoplasmic reticulum] + 0.0249069 prot_Q6CAB8 [cytoplasm] → dolichyl D-mannosyl phosphate_C26H47O9P(C5H8)n [endoplasmic reticulum] + 6-O-{alpha-D-mannosyl-(1-6)-2-O-[(2-aminoethyl)phosphoryl]-alpha-D-mannosyl-(1-4)-alpha-D-glucosaminyl}-O-acyl-1-phosphatidyl-1D-myo-inositol [endoplasmic reticulum]
   Genes: YALI0D04202g

11. GPI-anchor assembly, step 9 (523_EXP_1)
   phosphatidylethanolamine [endoplasmic reticulum] + 6-O-{alpha-D-mannosyl-(1-2)-alpha-D-mannosyl-(1-6)-2-O-[(2-aminoethyl)phosphoryl]-alpha-D-mannosyl-(1-4)-alpha-D-glucosaminyl}-O-acyl-1-phosphatidyl-1D-myo-inositol [endoplasmic reticulum] + 5.34771 prot_Q6C741 [cytoplasm] → 6-[6-(2-aminoethylphosphoryl)-alpha-mannosyl-(1-6)-2-(2-aminoethylphosphoryl)-alpha-mannosyl-(1-6)-alpha-2-(2-aminoethylphosphoryl)mannosyl-(1-4)-alpha-glucosaminyl]-O-acyl-1-phosphatidyl-1D-myo-inositol [endoplasmic reticulum] + diglyceride [endoplasmic reticulum]
   Genes: YALI0E03960g

12. GPI-anchor assembly, step 9 (reversible) (523_REV_EXP_1)
   6-[6-(2-aminoethylphosphoryl)-alpha-mannosyl-(1-6)-2-(2-aminoethylphosphoryl)-alpha-mannosyl-(1-6)-alpha-2-(2-aminoethylphosphoryl)mannosyl-(1-4)-alpha-glucosaminyl]-O-acyl-1-phosphatidyl-1D-myo-inositol [endoplasmic reticulum] + diglyceride [endoplasmic reticulum] + 0.0040015 prot_Q6C741 [cytoplasm] → phosphatidylethanolamine [endoplasmic reticulum] + 6-O-{alpha-D-mannosyl-(1-2)-alpha-D-mannosyl-(1-6)-2-O-[(2-aminoethyl)phosphoryl]-alpha-D-mannosyl-(1-4)-alpha-D-glucosaminyl}-O-acyl-1-phosphatidyl-1D-myo-inositol [endoplasmic reticulum]
   Genes: YALI0E03960g

13. GPI-anchor assembly, step 6 (520)
   6-O-[alpha-D-mannosyl-(1-4)-alpha-D-glucosaminyl]-O-acyl-1-phosphatidyl-1D-myo-inositol [endoplasmic reticulum] + phosphatidylethanolamine [endoplasmic reticulum] + 2.1861 prot_Q6C0Z3 [cytoplasm] → 6-O-{2-O-[(2-aminoethyl)phosphoryl]-alpha-D-mannosyl-(1-4)-alpha-D-glucosaminyl}-O-acyl-1-phosphatidyl-1D-myo-inositol [endoplasmic reticulum]
   Genes: YALI0F20570g

14. GPI-anchor assembly, step 6 (reversible) (520_REV)
   6-O-{2-O-[(2-aminoethyl)phosphoryl]-alpha-D-mannosyl-(1-4)-alpha-D-glucosaminyl}-O-acyl-1-phosphatidyl-1D-myo-inositol [endoplasmic reticulum] + 0.0173177 prot_Q6C0Z3 [cytoplasm] → 6-O-[alpha-D-mannosyl-(1-4)-alpha-D-glucosaminyl]-O-acyl-1-phosphatidyl-1D-myo-inositol [endoplasmic reticulum] + phosphatidylethanolamine [endoplasmic reticulum]
   Genes: YALI0F20570g

15. GPI-anchor assembly, step 9 (523_EXP_2)
   phosphatidylethanolamine [endoplasmic reticulum] + 6-O-{alpha-D-mannosyl-(1-2)-alpha-D-mannosyl-(1-6)-2-O-[(2-aminoethyl)phosphoryl]-alpha-D-mannosyl-(1-4)-alpha-D-glucosaminyl}-O-acyl-1-phosphatidyl-1D-myo-inositol [endoplasmic reticulum] + 5.761 prot_Q6C664 [cytoplasm] → 6-[6-(2-aminoethylphosphoryl)-alpha-mannosyl-(1-6)-2-(2-aminoethylphosphoryl)-alpha-mannosyl-(1-6)-alpha-2-(2-aminoethylphosphoryl)mannosyl-(1-4)-alpha-glucosaminyl]-O-acyl-1-phosphatidyl-1D-myo-inositol [endoplasmic reticulum] + diglyceride [endoplasmic reticulum]
   Genes: YALI0E12089g

16. GPI-anchor assembly, step 9 (reversible) (523_REV_EXP_2)
   6-[6-(2-aminoethylphosphoryl)-alpha-mannosyl-(1-6)-2-(2-aminoethylphosphoryl)-alpha-mannosyl-(1-6)-alpha-2-(2-aminoethylphosphoryl)mannosyl-(1-4)-alpha-glucosaminyl]-O-acyl-1-phosphatidyl-1D-myo-inositol [endoplasmic reticulum] + diglyceride [endoplasmic reticulum] + 0.0186429 prot_Q6C664 [cytoplasm] → phosphatidylethanolamine [endoplasmic reticulum] + 6-O-{alpha-D-mannosyl-(1-2)-alpha-D-mannosyl-(1-6)-2-O-[(2-aminoethyl)phosphoryl]-alpha-D-mannosyl-(1-4)-alpha-D-glucosaminyl}-O-acyl-1-phosphatidyl-1D-myo-inositol [endoplasmic reticulum]
   Genes: YALI0E12089g

Genes: YALI0C23793g, YALI0E21934g, YALI0A20922g, YALI0E17391g, YALI0F20570g, YALI0F11649g, YALI0D04202g, YALI0E03960g, YALI0E12089g